A KEGG organism pathway
Organism: Glutamicibacter sp. M10 (Prokaryotes > Bacteria > Actinomycetota > Glutamicibacter)
The steps and any description are KEGG's general ones. This genome's genes are matched to them by orthology.
Only part of this genome's gene assignments is listed here.

Reaction sequence 1 (genes listed for only part of it)
1. L-Glutamate => N-Acetyl-L-glutamate. Acetyl-CoA + L-Glutamate <=> CoA + N-Acetyl-L-glutamate (R00259, EC 2.3.1.1). Catalysed by glutamate N-acetyltransferase / amino-acid N-acetyltransferase: argJ (N6V40_14375).
2. N-Acetyl-L-glutamate => N-Acetyl-L-glutamate 5-phosphate. ATP + N-Acetyl-L-glutamate <=> ADP + N-Acetyl-L-glutamate 5-phosphate (R02649, EC 2.7.2.8). Catalysed by acetylglutamate kinase: argB (N6V40_14370).
3. N-Acetyl-L-glutamate 5-phosphate => N-Acetyl-L-glutamate 5-semialdehyde. N-Acetyl-L-glutamate 5-semialdehyde + Orthophosphate + NADP+ <=> N-Acetyl-L-glutamate 5-phosphate + NADPH + H+ (R03443, EC 1.2.1.38). Catalysed by N-acetyl-gamma-glutamyl-phosphate reductase: argC (N6V40_14380).
4. N-Acetyl-L-glutamate 5-semialdehyde => N-Acetylornithine. Reaction R02283.
5. N-Acetylornithine => L-Ornithine. N-Acetylornithine + H2O <=> Acetate + L-Ornithine (R00669, EC 3.5.1.16). Catalysed by acetylornithine deacetylase: argE (N6V40_12355). Alternatively: N-Acetylornithine + L-Glutamate <=> L-Ornithine + N-Acetyl-L-glutamate (R02282, EC 2.3.1.35). Catalysed by glutamate N-acetyltransferase / amino-acid N-acetyltransferase: argJ.

Reaction sequence 2 (genes listed for only part of it)
1. Oxaloacetate + Acetyl-CoA => Citrate. Reaction R00351.
2. Citrate => Isocitrate. Citrate <=> cis-Aconitate + H2O (R01325, EC 4.2.1.3). Catalysed by aconitate hydratase A / 2-methylisocitrate dehydratase: acnA (N6V40_09665). Then: Isocitrate <=> cis-Aconitate + H2O (R01900, EC 4.2.1.3). Catalysed by aconitate hydratase A / 2-methylisocitrate dehydratase: acnA. Alternatively: Citrate <=> Isocitrate (R01324, EC 4.2.1.3). Catalysed by aconitate hydratase A / 2-methylisocitrate dehydratase: acnA.
3. Isocitrate => 2-Oxoglutarate. Reaction R01899 then R00268 or R00267 or R00709.

Reaction sequence 3 (genes listed for only part of it)
1. 3-Methyl-2-oxobutanoic acid + Acetyl-CoA => alpha-Isopropylmalate. alpha-Isopropylmalate + CoA <=> Acetyl-CoA + 3-Methyl-2-oxobutanoic acid + H2O (R01213, EC 2.3.3.13). Catalysed by 2-isopropylmalate synthase: leuA (N6V40_11685).
2. alpha-Isopropylmalate => (2R,3S)-3-Isopropylmalate. alpha-Isopropylmalate <=> 2-Isopropylmaleate + H2O (R03968, EC 4.2.1.33). Catalysed by 3-isopropylmalate/(R)-2-methylmalate dehydratase large subunit: leuC (N6V40_12825); 3-isopropylmalate/(R)-2-methylmalate dehydratase small subunit: leuD (N6V40_12820). Then: (2R,3S)-3-Isopropylmalate <=> 2-Isopropylmaleate + H2O (R04001, EC 4.2.1.33). Catalysed by 3-isopropylmalate/(R)-2-methylmalate dehydratase large subunit: leuC; 3-isopropylmalate/(R)-2-methylmalate dehydratase small subunit: leuD.
3. (2R,3S)-3-Isopropylmalate => 4-Methyl-2-oxopentanoate. Reaction R04426 then R01652.

Further reactions
* Pyruvate => (S)-2-Acetolactate. (S)-2-Acetolactate + CO2 <=> 2 Pyruvate (R00226, EC 2.2.1.6). Catalysed by acetolactate synthase I/III small subunit: ilvN (N6V40_13140).
* (R)-2,3-Dihydroxy-3-methylbutanoate => 3-Methyl-2-oxobutanoic acid. (R)-2,3-Dihydroxy-3-methylbutanoate <=> 3-Methyl-2-oxobutanoic acid + H2O (R04441, EC 4.2.1.9). Catalysed by dihydroxy-acid dehydratase: ilvD (N6V40_13150), ilvD (N6V40_13430).
* 2-Oxobutanoate => (S)-2-Aceto-2-hydroxybutanoate. Pyruvate + 2-Oxobutanoate <=> (S)-2-Aceto-2-hydroxybutanoate + CO2 (R08648, EC 2.2.1.6). Catalysed by acetolactate synthase I/III small subunit: ilvN.
* (R)-2,3-Dihydroxy-3-methylpentanoate => (S)-3-Methyl-2-oxopentanoic acid. (R)-2,3-Dihydroxy-3-methylpentanoate <=> (S)-3-Methyl-2-oxopentanoic acid + H2O (R05070, EC 4.2.1.9). Catalysed by dihydroxy-acid dehydratase: ilvD.
* (R)-2-Methylmalate => 2-Methylmaleate. (R)-2-Methylmalate <=> 2-Methylmaleate + H2O (R03896, EC 4.2.1.35). Catalysed by 3-isopropylmalate/(R)-2-methylmalate dehydratase large subunit: leuC; 3-isopropylmalate/(R)-2-methylmalate dehydratase small subunit: leuD.
* 2-Methylmaleate => D-erythro-3-Methylmalate. 2-Methylmaleate + H2O <=> D-erythro-3-Methylmalate (R03898, EC 4.2.1.35). Catalysed by 3-isopropylmalate/(R)-2-methylmalate dehydratase large subunit: leuC; 3-isopropylmalate/(R)-2-methylmalate dehydratase small subunit: leuD.
* 4-Phospho-L-aspartate => L-Aspartate 4-semialdehyde. L-Aspartate 4-semialdehyde + Orthophosphate + NADP+ <=> 4-Phospho-L-aspartate + NADPH + H+ (R02291, EC 1.2.1.11). Catalysed by aspartate-semialdehyde dehydrogenase: asd (N6V40_07710).
* 2-Oxoglutarate => Succinyl-CoA. 2-Oxoglutarate + CoA + NAD+ <=> Succinyl-CoA + CO2 + NADH + H+ (R08549, EC 1.2.1.105). Catalysed by dihydrolipoyl dehydrogenase: lpdA (N6V40_06130).
* 2-Oxoadipate => Glutaryl-CoA. 2-Oxoadipate + CoA + NAD+ <=> Glutaryl-CoA + CO2 + NADH + H+ (R01933, EC 1.2.1.-). Catalysed by dihydrolipoyl dehydrogenase: lpdA.
* Pyruvate => Acetyl-CoA. Pyruvate + CoA + NAD+ <=> Acetyl-CoA + CO2 + NADH + H+ (R00209, EC 1.2.1.104). Catalysed by pyruvate dehydrogenase E1 component: aceE (N6V40_12410); dihydrolipoyl dehydrogenase: lpdA; pyruvate dehydrogenase E2 component (dihydrolipoyllysine-residue acetyltransferase): sucB (N6V40_09520).
* 3-Methyl-2-oxobutanoic acid => 2-Methylpropanoyl-CoA. 3-Methyl-2-oxobutanoic acid + CoA + NAD+ <=> 2-Methylpropanoyl-CoA + CO2 + NADH + H+ (R01210, EC 1.2.1.25). Catalysed by 2-oxoisovalerate dehydrogenase E1 component subunit alpha: pdhA (N6V40_05170), pdhA (N6V40_07505), pdhA (N6V40_15105); 2-oxoisovalerate dehydrogenase E1 component subunit beta: N6V40_07510; dihydrolipoyl dehydrogenase: lpdA; 2-oxoisovalerate dehydrogenase E2 component (dihydrolipoyl transacylase): N6V40_15095.
* (S)-3-Methyl-2-oxopentanoic acid => (S)-2-Methylbutanoyl-CoA. (S)-3-Methyl-2-oxopentanoic acid + CoA + NAD+ <=> (S)-2-Methylbutanoyl-CoA + CO2 + NADH + H+ (R03171, EC 1.2.1.25). Catalysed by 2-oxoisovalerate dehydrogenase E1 component subunit alpha: pdhA; 2-oxoisovalerate dehydrogenase E1 component subunit beta: N6V40_07510; dihydrolipoyl dehydrogenase: lpdA; 2-oxoisovalerate dehydrogenase E2 component (dihydrolipoyl transacylase): N6V40_15095.
* alpha-Isopropylmalate => (2R,3S)-3-Isopropylmalate. (2R,3S)-3-Isopropylmalate <=> alpha-Isopropylmalate (R10170, EC 4.2.1.33). Catalysed by 3-isopropylmalate/(R)-2-methylmalate dehydratase large subunit: leuC; 3-isopropylmalate/(R)-2-methylmalate dehydratase small subunit: leuD.
* 4-Methyl-2-oxopentanoate => 3-Methylbutanoyl-CoA. 4-Methyl-2-oxopentanoate + CoA + NAD+ <=> 3-Methylbutanoyl-CoA + CO2 + NADH + H+ (R01651, EC 1.2.1.25). Catalysed by 2-oxoisovalerate dehydrogenase E1 component subunit alpha: pdhA; 2-oxoisovalerate dehydrogenase E1 component subunit beta: N6V40_07510; dihydrolipoyl dehydrogenase: lpdA; 2-oxoisovalerate dehydrogenase E2 component (dihydrolipoyl transacylase): N6V40_15095.
* 2-(2'-Methylthio)ethylmalic acid <=> 3-(2'-Methylthio)ethylmalic acid (R08620, EC 4.2.1.170). Catalysed by 3-isopropylmalate/(R)-2-methylmalate dehydratase large subunit: leuC.
* 2-(3'-Methylthio)propylmalic acid <=> 3-(3'-Methylthio)propylmalic acid (R08624, EC 4.2.1.170). Catalysed by 3-isopropylmalate/(R)-2-methylmalate dehydratase large subunit: leuC.
* 2-(4'-Methylthio)butylmalic acid <=> 3-(4'-Methylthio)butylmalic acid (R08628, EC 4.2.1.170). Catalysed by 3-isopropylmalate/(R)-2-methylmalate dehydratase large subunit: leuC.
* 2-(5'-Methylthio)pentylmalic acid <=> 3-(5'-Methylthio)pentylmalic acid (R08634, EC 4.2.1.170). Catalysed by 3-isopropylmalate/(R)-2-methylmalate dehydratase large subunit: leuC.
* 2-(6'-Methylthio)hexylmalic acid <=> 3-(6'-Methylthio)hexylmalic acid (R08641, EC 4.2.1.170). Catalysed by 3-isopropylmalate/(R)-2-methylmalate dehydratase large subunit: leuC.
* 2-(7'-Methylthio)heptylmalic acid <=> 3-(7'-Methylthio)heptylmalic acid (R08645, EC 4.2.1.170). Catalysed by 3-isopropylmalate/(R)-2-methylmalate dehydratase large subunit: leuC.

This pathway is 2-Oxocarboxylic acid metabolism - Glutamicibacter sp. M10.
KEGG pathway glm01210
Class: Pathway map

Modules complete in this genome
* Ornithine biosynthesis, glutamate => ornithine (M00028)
* Citrate cycle, first carbon oxidation, oxaloacetate => 2-oxoglutarate (M00010)
* Leucine biosynthesis, 2-oxoisovalerate => 2-oxoisocaproate (M00432)
* Pyruvate oxidation, pyruvate => acetyl-CoA (M00307)
